filtered-Reactions.tbl (DriesClose/Validation-PaRMMoSaHN): 1,5-anhydrofructose degradation
Organism: an organism or community that the file does not name
7 reactions and 3 genes.

- D-glucose-6-phosphate <-> D-fructose-6-phosphate in the cytosol. D-glucose-6-phosphate aldose-ketose-isomerase (EC 5.3.1.9), encoded by MAHDIM_12300.
- D-mannose-6-phosphate <-> D-fructose-6-phosphate in the cytosol. D-mannose-6-phosphate aldose-ketose-isomerase (EC 5.3.1.8), encoded by MAHDIM_04595.
- beta-D-Glucose 6-phosphate <-> D-fructose-6-phosphate in the cytosol. beta-D-Glucose 6-phosphate ketol-isomerase (EC 5.3.1.9), encoded by MAHDIM_12300.
- ATP + D-Mannose -> H+ + ADP + D-mannose-6-phosphate in the cytosol. ATP:D-mannose 6-phosphotransferase (EC 2.7.1.7), encoded by MAHDIM_11645.
- D-mannose-6-phosphate <-> 6-O-phosphonato-beta-D-fructofuranose in the cytosol. D-mannose-6-phosphate aldose-ketose-isomerase (EC 5.3.1.8), encoded by MAHDIM_04595.
- 6-O-phosphonato-alpha-D-glucopyranose <-> 6-O-phosphonato-beta-D-fructofuranose in the cytosol. alpha-D-Glucose 6-phosphate ketol-isomerase (EC 5.3.1.9), encoded by MAHDIM_12300.
- D-glucose-6-phosphate <-> beta-D-Glucose 6-phosphate in the cytosol. alpha-D-Glucose 6-phosphate ketol-isomerase (EC 5.3.1.9), encoded by MAHDIM_12300.

Genes: MAHDIM_12300, MAHDIM_04595, MAHDIM_11645